One subsystem of SRR9275479.asm1 (Gibbons-Lab/2021_microbiome_course_data), a genome-scale metabolic model of an organism or community that the file does not name: 5 reactions and 3 genes.
The model file names no subsystems; reactions are grouped by the subsystem or pathway that their identifiers have in BiGG, VMH, KEGG or MetaCyc, so a group may be only a fragment of its pathway.

reaction | equation | compartment | EC | gene rule | PMID
D-arabinitol transport in via proton symporter | D-Arabitol [extracellular space] + H+ [extracellular space] -> D-Arabitol [cytosol] + H+ [cytosol] | several | - | k141_28_315 | -
D-arabitol dehydrogenase | D-Arabitol + NAD+ <-> H+ + NADH + D-Xylulose | cytosol | 1.1.1.11 | - | -
Arabinose reductase | L-Arabinose + H+ + NADPH -> L Arabinitol + NADP+ | cytosol | 1.1.1.2, 1.1.1.21 | k141_14_18 or k141_31_203 | -
Ribitol transport in via proton symporter | H+ [extracellular space] + Ribitol [extracellular space] -> H+ [cytosol] + Ribitol [cytosol] | several | - | k141_28_315 | -
Ribitol dehydrogenase | NAD+ + Ribitol <-> H+ + NADH + D-Ribulose | cytosol | 1.1.1.56 | - | -

Genes: k141_28_315, k141_14_18, k141_31_203

Subsystem: Pentose and glucuronate interconversions